One subsystem of 59842.0 (lanl/friendlyNets), a genome-scale metabolic model of Paenibacillus chondroitinus: 7 reactions and 7 genes.
The model file names no subsystems; reactions are grouped by the subsystem or pathway that their identifiers have in BiGG, VMH, KEGG or MetaCyc, so a group may be only a fragment of its pathway.

reaction | equation | compartment | EC | gene rule | PMID
UDP-N-acetylmuramoyl-L-alanyl-D-glutamyl-L-lysine:alanyl-D-alanine | Ala-Ala + UDP-N-acetylmuramoyl-L-alanyl-gamma-D-glutamyl-L-lysine + ATP => ADP + Phosphate + H+ + UDPMurAc(oyl-L-Ala-D-gamma-Glu-L-Lys-D-Ala-D-Ala) | cytosol | 6.3.2.10 | WP_127451971.1 | -
UDPMurAc(oyl-L-Ala-D-gamma-Glu-L-Lys-D-Ala-D-Ala):undecaprenyl-phosphate phospho-N-acetylmuramoyl-pentapeptide-transferase | Undecaprenylphosphate + UDPMurAc(oyl-L-Ala-D-gamma-Glu-L-Lys-D-Ala-D-Ala) <=> MurAc(oyl-L-Ala-D-gamma-Glu-L-Lys-D-Ala-D-Ala)-diphospho- undecaprenol + UMP | cytosol | 2.7.8.13 | WP_127452395.1 | -
UDP-N-acetylmuramoyl-L-alanyl-gamma-D-glutamyl-meso-2,6-diaminopimeloyl-D-alanyl-D-alanine:undecaprenyl-phosphate phospho-N-acetylmuramoyl-pentapeptide-transferase | UDP-N-acetylmuramoyl-L-alanyl-D-glutamyl-6-carboxy-L-lysyl-D-alanyl- D-alanine + Undecaprenylphosphate <=> UMP + Undecaprenyl-diphospho-N-acetylmuramoyl-L-alanyl-D-glutamyl-meso-2-6-diaminopimeloyl-D-alanyl-D-alanine | cytosol | 2.7.8.13 | WP_127452395.1 | -
UDP-N-acetyl-D-glucosamine:undecaprenyl-diphospho-N-acetylmuramoyl-L-alanyl-gamma-D-glutamyl-meso-2,6-diaminopimeloyl-D-alanyl-D-alanine 4-beta-N-acetylglucosaminlytransferase | UDP-N-acetylglucosamine + Undecaprenyl-diphospho-N-acetylmuramoyl-L-alanyl-D-glutamyl-meso-2-6-diaminopimeloyl-D-alanyl-D-alanine <=> UDP + Undecaprenyl-diphospho-N-acetylmuramoyl--N-acetylglucosamine-L-ala-D-glu-meso-2-6-diaminopimeloyl-D-ala-D-ala | cytosol | 2.4.1.227 | WP_127451978.1 | -
UDP-N-acetyl-D-glucosamine:N-acetyl-alpha-D-muramyl(oyl-L-Ala-gamma-D-Glu-L-Lys-D-Ala-D-Ala)-diphosphoundecaprenol 4-beta-N-acetylglucosaminlytransferase | UDP-N-acetylglucosamine + MurAc(oyl-L-Ala-D-gamma-Glu-L-Lys-D-Ala-D-Ala)-diphospho- undecaprenol <=> UDP + Undecaprenyl-diphospho-N-acetylmuramoyl-(N-acetylglucosamine)-L-alanyl-gamma-D-glutamyl-L-lysyl-D-alanyl-D-alanine | cytosol | 2.4.1.227 | WP_127451978.1 | -
Undecaprenyl-diphospho-N-acetylmuramoyl-(N-acetylglucosamine)-L-alanyl-gamma-D-glutamyl-L-lysyl-D-alanyl-D-alanine:ammonia ligase (ADP-forming) | Undecaprenyl-diphospho-N-acetylmuramoyl-(N-acetylglucosamine)-L-alanyl-gamma-D-glutamyl-L-lysyl-D-alanyl-D-alanine + ATP + NH3 => Undecaprenyl-diphospho-N-acetylmuramoyl-(N-acetylglucosamine)-L-alanyl-D-isoglutaminyl-L-lysyl-D-alanyl-D-alanine + ADP + Phosphate + H+ | cytosol | 6.3.5.- | WP_127457793.1 or WP_246068984.1 | -
Undecaprenyl-diphosphate phosphohydrolase | H2O + Bactoprenyl diphosphate => Phosphate + 2 H+ + Undecaprenylphosphate | cytosol | 3.6.1.27 | WP_127453238.1 or WP_127458405.1 | -

Genes: WP_127451978.1, WP_127452395.1, WP_127457793.1, WP_246068984.1, WP_127451971.1, WP_127453238.1, WP_127458405.1

Subsystem: Peptidoglycan biosynthesis